Biotin metabolism in Helicobacter pylori HP250ASi
Subsystem of AGORA2 Helicobacter pylori HP250ASi, a genome-scale metabolic model of Helicobacter pylori HP250ASi, version 2.01. It holds 8 reactions and 7 genes.
Reactions are grouped by the subsystem they have in other AGORA2 strains.

- L-alanine + H+ + Pimeloyl-CoA <=> 8-Amino-7-oxononanoate + CO2 + CoA in the cytoplasm. 8-amino-7-oxononanoate synthase (EC 2.3.1.47), no gene assigned. MetaNetX MNXR733.
- 8-Amino-7-oxononanoate + S-Adenosyl-L-methionine <=> S-Adenosyl-4-methylthio-2-oxobutanoate + 7,8-Diaminononanoate in the cytoplasm. adenosylmethionine-8-amino-7-oxononanoate transaminase (EC 2.6.1.62), encoded by 1159069.3.279.peg. MetaNetX MNXR700.
- ATP + CO2 + 7,8-Diaminononanoate => ADP + Dethiobiotin + 3 H+ + phosphate in the cytoplasm. dethiobiotin synthase (EC 6.3.3.3), encoded by 1159069.3.1212.peg. MetaNetX MNXR1455.
- S-Adenosyl-L-methionine + Dethiobiotin + Sulfur => Biotin + 5-Deoxyadenosine + H+ + L-methionine in the cytoplasm. Biotin synthase (EC 2.8.1.6), encoded by 1159069.3.198.peg. MetaNetX MNXR81823.
- d-biotin d-sulfoxide + H+ + NADH => Biotin + H2O + NAD+ in the cytoplasm. Biotin sulfoxide reductase (EC 1.-.-.-), encoded by HMPREF1441_RS01975. MetaNetX MNXR26767.
- d-biotin d-sulfoxide + H+ + NADPH => Biotin + H2O + NADP+ in the cytoplasm. Biotin sulfoxide reductase (EC 1.-.-.-), encoded by HMPREF1441_RS01975. MetaNetX MNXR26768.
- Holocarboxylase (biotin covalent bound to Lys residue of apoC) + ATP + Bicarbonate => ADP + Carboxybiotin-carboxyl-carrier protein + H+ + phosphate in the cytoplasm. biotin-carboxyl-carrier-protein:carbon-dioxide ligase (ADP-forming), encoded by unknown gene and HMPREF1441_RS00435 and unknown gene and HMPREF1441_RS00430.
- S-Adenosyl-L-methionine + Malonyl-CoA => S-Adenosyl-L-homocysteine + Malonyl-CoA methyl ester in the cytoplasm. Malonyl-CoA methyltransferase BioC (EC 2.1.1.197), encoded by 1159069.3.1334_2.peg.